EMBL GEMs Clostridium chauvoei JF4335: Alternate Carbon Metabolism
Organism: Clostridium chauvoei JF4335
70 reactions and 64 genes.
The model file names no subsystems; reactions are grouped by the subsystem or pathway that their identifiers have in BiGG, VMH, KEGG or MetaCyc, so a group may be only a fragment of its pathway.

reaction | equation | compartment | EC | gene rule | PMID
ACNML: N-Acetylneuraminate lyase | N-Acetylneuraminate → N-Acetyl-D-mannosamine + Pyruvate | cytosol | 4.1.3.3 | BTM20_RS03915 [WP_021874988_1] | -
AMANK: N-acetyl-D-mannosamine kinase | N-Acetyl-D-mannosamine + ATP → N-Acetyl-D-mannosamine 6-phosphate + ADP + H+ | cytosol | 2.7.1.60 | hprK [WP_021876124_1] | -
AMANAPEr: N-acetylmannosamine 6-phosphate epimerase | N-Acetyl-D-mannosamine 6-phosphate ⇌ N-Acetyl-D-glucosamine 6-phosphate | cytosol | 5.1.3.9 | BTM20_RS03910 [WP_021874987_1] | -
AGDC: N-acetylglucosamine-6-phosphate deacetylase | N-Acetyl-D-glucosamine 6-phosphate + H2O → Acetate + D-Glucosamine 6-phosphate | cytosol | 3.5.1.25 | nagA [WP_021876585_1] | -
G6PDA: Glucosamine-6-phosphate deaminase | D-Glucosamine 6-phosphate + H2O → D-Fructose 6-phosphate + Ammonium | cytosol | 3.5.99.6 | nagB [WP_079481041_1] or BTM20_RS12625 [WP_079481661_1] | -
F6PP: D-fructose 6-phosphate phosphatase | D-Fructose 6-phosphate + H2O → D-Fructose + Phosphate | cytosol | - | BTM20_RS09960 [WP_021876191_1] or BTM20_RS05535 [WP_079481251_1] | -
HEX7: Hexokinase (D-fructose:ATP) | ATP + D-Fructose → ADP + D-Fructose 6-phosphate + H+ | cytosol | 2.7.1.4 | BTM20_RS09910 [WP_021876181_1] | -
MAN6PI: Mannose-6-phosphate isomerase | D-Mannose 6-phosphate ⇌ D-Fructose 6-phosphate | cytosol | 5.3.1.8 | BTM20_RS02730 [WP_021874755_1] or BTM20_RS03680 [WP_079481143_1] | -
XYLI2: Xylose isomerase | D-Glucose ⇌ D-Fructose | cytosol | 5.3.1.5 | - | -
ALCD1: Alcohol dehydrogenase (methanol) | Methanol + NAD+ ⇌ Formaldehyde + H+ + NADH | cytosol | 1.1.1.244 | - | -
ALCD19: Alcohol dehydrogenase (glycerol) | D-Glyceraldehyde + H+ + NADH ⇌ Glycerol + NAD+ | cytosol | 1.1.1.72 | - | -
GLYK: Glycerol kinase | ATP + Glycerol → ADP + Glycerol 3-phosphate + H+ | cytosol | 2.7.1.30 | glpK [WP_021874700_1] | -
G3PD2: Glycerol-3-phosphate dehydrogenase (NADP) | Glycerol 3-phosphate + NADP+ ⇌ Dihydroxyacetone phosphate + H+ + NADPH | cytosol | 1.1.1.94 | BTM20_RS06505 [WP_079481308_1] | -
FCLPA: L-fuculose 1-phosphate aldolase | L-Fuculose 1-phosphate ⇌ Dihydroxyacetone phosphate + L-Lactaldehyde | cytosol | 4.1.2.17 | BTM20_RS07255 [WP_021875652_1] | -
TGBPA: Tagatose-bisphosphate aldolase | D-Tagatose 1,6-biphosphate ⇌ Dihydroxyacetone phosphate + Glyceraldehyde 3-phosphate | cytosol | 4.1.2.40 | BTM20_RS12615 [WP_021874510_1] and WP_079481660.1 | -
LCARS: Lacaldehyde reductase (S-propane-1,2-diol forming) | H+ + L-Lactaldehyde + NADH ⇌ (S)-Propane-1,2-diol + NAD+ | cytosol | 1.1.1.77 | BTM20_RS12740 [WP_021874536_1] or BTM20_RS08805 [WP_021875962_1] | -
PPDD: Propanediol dehydratase | (S)-Propane-1,2-diol → H2O + Propanal | cytosol | 4.2.1.28 | BTM20_RS07260 [WP_079481348_1] and WP_079481349.1 and WP_079481350.1 | -
G3PT: Glycerol-3-phosphatase | Glycerol 3-phosphate + H2O → Glycerol + Phosphate | cytosol | 3.1.3.21 | BTM20_RS09960 [WP_021876191_1] or BTM20_RS05535 [WP_079481251_1] | -
ALCD4: Alcohol dehydrogenase (butanol) | NAD+ + Butanol ⇌ Butanal + H+ + NADH | cytosol | 1.1.1, 1.1.1.- | adhE [WP_021875465_1] | -
ALDD4: Aldehyde dehydrogenase (butanal, NAD) | Butanal + H2O + NAD+ → Butyrate (n-C4:0) + 2 H+ + NADH | cytosol | - | - | -
ARABDI: L-fucose isomerase | D Arabinose ⇌ D-Ribulose | cytosol | 5.3.1.3 | BTM20_RS07240 [WP_021875649_1] or mutS [WP_079481361_1] | -
ASCBPL: L-ascorbate 6-phosphate lactonase | L-ascorbate-6-phosphate + H2O → 3-keto-L-gulonate-6-phosphate + H+ | cytosol | 3.1.1.- | ulaG [WP_021874766_1] | -
KG6PDC: 3-keto-L-gulonate 6-phosphate decarboxylase | 3-keto-L-gulonate-6-phosphate + H+ → CO2 + L-Xylulose 5-phosphate | cytosol | 4.1.1.85 | - | -
X5PL3E: L-xylulose 5-phosphate 3-epimerase | L-Xylulose 5-phosphate → L-Ribulose 5-phosphate | cytosol | 5.1.3.22 | araD [WP_021874771_1] or BTM20_RS02815 [WP_021874772_1] | -
RBP4E: L-ribulose-phosphate 4-epimerase | L-Ribulose 5-phosphate ⇌ D-Xylulose 5-phosphate | cytosol | 5.1.3.4 | araD [WP_021874771_1] | -
CDGUNPD: 3,5-cyclic-nucleotide phosphodiesterase | H2O + Cyclic diguanosine monophosphate → H+ + 5-Phosphoguanylyl(3->5)guanosine | cytosol | - | WP_021876276.1 or BTM20_RS10565 [WP_021876311_1] or BTM20_RS06460 [WP_079481305_1] or WP_079481796.1 | -
CYTDH: Cytidine hydrolase | Cytidine + H2O → Cytosine + D-Ribose | cytosol | 3.2.2.8 | BTM20_RS08395 [WP_079481425_1] | -
RBK: Ribokinase | ATP + D-Ribose → ADP + H+ + Alpha-D-Ribose 5-phosphate | cytosol | 2.7.1.15 | rbsK [WP_021875044_1] or WP_021875929.1 | -
PPM: Phosphopentomutase | Alpha-D-Ribose 1-phosphate ⇌ Alpha-D-Ribose 5-phosphate | cytosol | 5.4.2, 5.4.2.2, 5.4.2.7 | BTM20_RS07915 [WP_021875781_1] | -
R5PP: Ribose 5-phosphate phosphatase | H2O + Alpha-D-Ribose 5-phosphate → Phosphate + D-Ribose | cytosol | - | BTM20_RS09960 [WP_021876191_1] or BTM20_RS05535 [WP_079481251_1] | -
DDGLK: 2-dehydro-3-deoxygluconokinase | 2-Dehydro-3-deoxy-D-gluconate + ATP → 2-Dehydro-3-deoxy-D-gluconate 6-phosphate + ADP + H+ | cytosol | 2.7.1.45 | BTM20_RS11280 [WP_021876445_1] | -
DRBK: Deoxyribokinase | ATP + Deoxyribose → 2-Deoxy-D-ribose 5-phosphate + ADP + H+ | cytosol | 2.7.1.15 | rbsK [WP_021875044_1] or WP_021875929.1 | -
DRPA: Deoxyribose-phosphate aldolase | 2-Deoxy-D-ribose 5-phosphate → Acetaldehyde + Glyceraldehyde 3-phosphate | cytosol | 4.1.2.4 | deoC [WP_021875256_1] | -
ALDD2x: Aldehyde dehydrogenase (acetaldehyde, NAD) | Acetaldehyde + H2O + NAD+ → Acetate + 2 H+ + NADH | cytosol | 1.2.1.5 | BTM20_RS12740 [WP_021874536_1] or BTM20_RS01005 [WP_021876910_1] | -
PPM2: Phosphopentomutase 2 (deoxyribose) | 2-Deoxy-D-ribose 1-phosphate ⇌ 2-Deoxy-D-ribose 5-phosphate | cytosol | 5.4.2.7 | BTM20_RS07915 [WP_021875781_1] | -
FCI: L-fucose isomerase | L-Fucose ⇌ L-fuculose | cytosol | 5.3.1.3 | BTM20_RS07240 [WP_021875649_1] | -
FCLK: L-fuculokinase | ATP + L-fuculose → ADP + L-Fuculose 1-phosphate + H+ | cytosol | 2.7.1.51 | - | -
FFSD: Beta-fructofuranosidase | H2O + Sucrose 6-phosphate → D-Fructose + D-Glucose 6-phosphate | cytosol | 3.2.1.26 | BTM20_RS09905 [WP_021876180_1] or BTM20_RS09850 [WP_079481501_1] | -
PGMT: Phosphoglucomutase | D-Glucose 1-phosphate ⇌ D-Glucose 6-phosphate | cytosol | 5.4.2.5 | gpmI [WP_079481590_1] | -
FRUK: Fructose-1-phosphate kinase | ATP + D-Fructose 1-phosphate → ADP + D-Fructose 1,6-bisphosphate + H+ | cytosol | 2.7.1.56 | - | -
GALS3: A-galactosidase (melibiose) | H2O + Melibiose → D-Galactose + D-Glucose | cytosol | 3.2.1.22 | BTM20_RS01680 [WP_079481710_1] | -
GALKr: Galactokinase | ATP + D-Galactose ⇌ ADP + Alpha-D-Galactose 1-phosphate + H+ | cytosol | 2.7.1.6 | WP_021875305.1 | -
GLTPD: Galactitol-1-phosphate dehydrogenase | Galactitol 1-phosphate + NAD+ ⇌ H+ + NADH + D-Tagatose 6-phosphate | cytosol | 1.1.1.251, 1.1.1. | - | -
PFK_2: Phosphofructokinase | ATP + D-Tagatose 6-phosphate → ADP + H+ + D-Tagatose 1,6-biphosphate | cytosol | 2.7.1.56 | pfkA [WP_021874594_1] or BTM20_RS04755 [WP_079481212_1] | -
INOSR: Ketoinositol reductase | Myo-Inositol + NADP+ ⇌ H+ + NADPH + 2-Inosose | cytosol | - | WP_079481864.1 | -
LACZ: B-galactosidase | H2O + Lactose → D-Galactose + D-Glucose | cytosol | 3.2.1.23 | BTM20_RS11110 [WP_021876414_1] or BTM20_RS11370 [WP_079481594_1] | -
OBTFL: 2-Oxobutanoate formate lyase | 2-Oxobutanoate + CoA → Formate + Propanoyl-CoA | cytosol | 2.3.1.54 | (pflA [WP_021875323_1] and pflB [WP_021875414_1]) or (BTM20_RS07055 [WP_021875610_1] and BTM20_RS07060 [WP_021875611_1]) or (cutC [WP_021876406_1] and cutD [WP_079481572_1]) | -
FORCT: Formyl-CoA Transferase | Formyl-CoA + Oxalate ⇌ Formate + Oxalyl-CoA | cytosol | 2.8.3.16 | BTM20_RS08315 [WP_021875860_1] | -
OXCDC: Oxalyl-CoA decarboxylase | H+ + Oxalyl-CoA → CO2 + Formyl-CoA | cytosol | 4.1.1.8 | - | -
POR3b: Pyruvate synthase | 2-Oxobutanoate + CoA + Ferredoxin (oxidized form 4:2) ⇌ CO2 + H+ + Propanoyl-CoA + Ferredoxin (reduced form 4:2) | cytosol | - | - | -
VOR2b: 3-methyl-2-oxobutanoate dehydrogenase (ferredoxin) | 3-Methyl-2-oxobutanoate + CoA + Ferredoxin (oxidized form 4:2) ⇌ CO2 + H+ + Isobutyryl-CoA + Ferredoxin (reduced form 4:2) | cytosol | - | - | -
PTA2: Phosphate acetyltransferase | Phosphate + Propanoyl-CoA → CoA + Propanoyl phosphate | cytosol | 2.3.1.8 | pta [WP_079481316_1] | -
PPAKr: Propionate kinase | ADP + Propanoyl phosphate ⇌ ATP + Propionate (n-C3:0) | cytosol | 2.7.2.15 | BTM20_RS08375 [WP_021875873_1] or BTM20_RS06660 [WP_079481317_1] | -
ACCOAL: Acetate-CoA ligase (ADP-forming) | ATP + CoA + Propionate (n-C3:0) → ADP + Phosphate + Propanoyl-CoA | cytosol | 6.2.1.13 | - | -
PGLYCP: Phosphoglycolate phosphatase | 2-Phosphoglycolate + H2O → Glycolate + Phosphate | cytosol | 3.1.3.18 | BTM20_RS01835 [WP_079481899_1] | -
PMANM: Phosphomannomutase | D-Mannose 1-phosphate ⇌ D-Mannose 6-phosphate | cytosol | 5.4.2.8 | BTM20_RS03190 [WP_021874847_1] or BTM20_RS08410 [WP_079481427_1] | -
MN6PP: Mannose 6-phosphate phosphatase | H2O + D-Mannose 6-phosphate → D-Mannose + Phosphate | cytosol | - | BTM20_RS09960 [WP_021876191_1] or BTM20_RS05535 [WP_079481251_1] | -
HEX4: Hexokinase (D-mannose:ATP) | ATP + D-Mannose → ADP + H+ + D-Mannose 6-phosphate | cytosol | 2.7.1.7 | - | -
SUCR: Sucrose hydrolyzing enzyme | H2O + Sucrose → D-Fructose + D-Glucose | cytosol | 3.2.1.48 | BTM20_RS09905 [WP_021876180_1] or BTM20_RS09850 [WP_079481501_1] | -
UDPG4E: UDPglucose 4-epimerase | UDPglucose ⇌ UDPgalactose | cytosol | 5.1.3.2 | galE [WP_079481138_1] or BTM20_RS03660 [WP_079481142_1] or galE [WP_079481700_1] | -
URIH: Uridine hydrolase | H2O + Uridine → D-Ribose + Uracil | cytosol | 3.2.2.3 | BTM20_RS08395 [WP_079481425_1] | -
AMALT1: Amylomaltase (maltotriose) | Maltose + Maltotriose → D-Glucose + Maltotetraose | cytosol | 2.4.1.25 | WP_079481556.1 | -
AMALT2: Amylomaltase (maltotetraose) | Maltose + Maltotetraose → D-Glucose + Maltopentaose | cytosol | 2.4.1.25 | WP_079481556.1 | -
AMALT3: Amylomaltase (maltopentaose) | Maltose + Maltopentaose → D-Glucose + Maltohexaose | cytosol | 2.4.1.25 | WP_079481556.1 | -
AMALT4: Amylomaltase (maltohexaose) | Maltose + Maltohexaose → D-Glucose + Maltoheptaose | cytosol | 2.4.1.25 | WP_079481556.1 | -
MLTG5: Maltodextrin glucosidase (maltoheptaose) | H2O + Maltoheptaose → D-Glucose + Maltohexaose | cytosol | 3.2.1.20 | BTM20_RS01680 [WP_079481710_1] | -
MLTG4: Maltodextrin glucosidase (maltohexaose) | H2O + Maltohexaose → D-Glucose + Maltopentaose | cytosol | 3.2.1.20 | BTM20_RS01680 [WP_079481710_1] | -
MLTG3: Maltodextrin glucosidase (maltopentaose) | H2O + Maltopentaose → D-Glucose + Maltotetraose | cytosol | 3.2.1.74 | BTM20_RS01680 [WP_079481710_1] | -
MLTG2: Maltodextrin glucosidase (maltotetraose) | H2O + Maltotetraose → D-Glucose + Maltotriose | cytosol | - | BTM20_RS01680 [WP_079481710_1] | -
MLTG1: Maltodextrin glucosidase (maltotriose) | H2O + Maltotriose → D-Glucose + Maltose | cytosol | 3.2.1.20 | BTM20_RS01680 [WP_079481710_1] | -